One subsystem of 908937.9 (emmamglass/PATHGENN), a genome-scale metabolic model of Prevotella dentalis DSM 3688: 9 reactions and 11 genes.
The model file names no subsystems; reactions are grouped by the subsystem or pathway that their identifiers have in BiGG, VMH, KEGG or MetaCyc, so a group may be only a fragment of its pathway.
Gene identifiers with a prefix, such as pdt:Prede_1623, appear to be sequence matches in KEGG and can belong to other species.

1. ATP:5-fluorodeoxyuridine 5'-phosphotransferase, EC 2.7.1.21
   Floxuridine + ATP <-> 5-Fluorodeoxyuridine monophosphate + ADP + H+  (cytosol)
   Genes: pdt:Prede_1623

2. 5'-deoxy-5-fluorocytidine aminohydrolase, EC 3.5.4.5
   5'-Deoxy-5-fluorocytidine + H2O + H+ <-> Doxifluridine + NH3  (cytosol)
   Genes: dau:Daud_2046 or pdt:Prede_0644

3. 5-fluorouridine:phosphate alpha-D-ribosyltransferase, EC 2.4.2.3
   5-FU + Ribose 1-phosphate -> 5-Fluorouridine + Phosphate  (cytosol)
   Genes: pdt:Prede_1642

4. ATP:5-fluorouridine 5'-phosphotransferase, EC 2.7.1.48
   5-Fluorouridine + ATP <-> 5-Fluorouridine monophosphate + ADP + H+  (cytosol)
   Genes: pdt:Prede_0338 or pdt:Prede_1277

5. 6-Methylthiopurine 5'-Monophosphate Ribonucleotide:Diphosphate Phospho-D-Ribosyltransferase, EC 2.4.2.8
   6-Methylmercaptopurine + PRPP <-> 6-Methylthioinosine-5'-monophosphate + PPi + H+  (cytosol)
   Genes: pdt:Prede_0279

6. 6-Thioinosine 5'-Monophosphate:Diphosphate Phospho-D-Ribosyltransferase, EC 2.4.2.8
   Mercaptopurine + PRPP <-> 6-Thioinosine 5'-monophosphate + PPi + H+  (cytosol)
   Genes: pdt:Prede_0279

7. 6-thioinosine 5'-monophosphate:NAD+ oxidoreductase, EC 1.1.1.205
   6-Thioinosine 5'-monophosphate + H2O + NAD <-> 6-Thioxanthine 5'-monophosphate + NADH + H+  (cytosol)
   Genes: pdt:Prede_1076 or mja:MJ_1616

8. 6-Thioxanthine 5'-Monophosphate:L-Glutamine Amido-Ligase (Amp-Forming), EC 6.3.5.2
   H2O + ATP + L-Glutamine + 6-Thioxanthine 5'-monophosphate <-> 6-Thioguanosine monophosphate + PPi + AMP + L-Glutamate + 3 H+  (cytosol)
   Genes: pdt:Prede_2340 or chv:CHELV3228_0390

9. 6-Thioguanosine Monophosphate:Diphosphate Phospho-D-Ribosyltransferase, EC 2.4.2.8
   Thioguanine + PRPP <-> PPi + H+ + 6-Thioguanosine monophosphate  (cytosol)
   Genes: pdt:Prede_0279

Genes: pdt:Prede_1623, dau:Daud_2046, pdt:Prede_0644, pdt:Prede_0338, pdt:Prede_1277, pdt:Prede_1076, mja:MJ_1616, pdt:Prede_1642, pdt:Prede_2340, chv:CHELV3228_0390, pdt:Prede_0279

Subsystem: Drug metabolism - other enzymes